A KEGG organism pathway
Organism: Shinella sp. XGS7 (Prokaryotes > Bacteria > Alphaproteobacteria > Shinella)
Derived from the reference map by orthology, which does not show that the pathway is active here.
Only part of this genome's gene assignments is listed here.

Reactions
  Succinate + Quinone => Fumarate + Hydroquinone. Quinone + Succinate <=> Hydroquinone + Fumarate (R02164, EC 1.3.5.1). Catalysed by succinate dehydrogenase flavoprotein subunit: sdhA (LHJ69_15455); succinate dehydrogenase cytochrome b subunit: sdhC (LHJ69_15445); succinate dehydrogenase membrane anchor subunit: sdhD (LHJ69_15450).
  Ubiquinone + NADH + H+ => Ubiquinol + NAD+. Ubiquinone + NADH + H+ + 4 H+ <=> Ubiquinol + NAD+ + 4 H+ (R11945, EC 7.1.1.2). Catalysed by NADH-quinone oxidoreductase subunit E: nuoE (LHJ69_17340); NADH-quinone oxidoreductase subunit F: nuoF (LHJ69_17335); NADH-quinone oxidoreductase subunit G: nuoG (LHJ69_17330); NADH-quinone oxidoreductase subunit H: nuoH (LHJ69_17325); NADH-quinone oxidoreductase subunit I: nuoI (LHJ69_17320); NADH-quinone oxidoreductase subunit K: nuoK (LHJ69_17310); NADH-quinone oxidoreductase subunit L: nuoL (LHJ69_17305); NADH-quinone oxidoreductase subunit N: nuoN (LHJ69_17295).

Other genes on the map
  ccoO (LHJ69_13235): cytochrome c oxidase cbb3-type subunit II [K00405]
  ccoP (LHJ69_13245): cytochrome c oxidase cbb3-type subunit III [K00406]
  LHJ69_13240: cbb3-type cytochrome c oxidase subunit 3 [K00407]
  petA (LHJ69_22140): ubiquinol-cytochrome c reductase iron-sulfur subunit [K00411; EC 7.1.1.8]
  cydX (LHJ69_16100): cytochrome bd-I ubiquinol oxidase subunit X [K00424; EC 7.1.1.7]
  ppk1 (LHJ69_11495): polyphosphate kinase [K00937; EC 2.7.4.1]
  ppa (LHJ69_20865): inorganic pyrophosphatase [K01507; EC 3.6.1.1]
  atpB (LHJ69_06655): F-type H+-transporting ATPase subunit a [K02108]
  atpE (LHJ69_06660): F-type H+-transporting ATPase subunit c [K02110]
  atpA (LHJ69_06675): F-type H+/Na+-transporting ATPase subunit alpha [K02111; EC 7.1.2.2, 7.2.2.1]
  atpD (LHJ69_06685): F-type H+/Na+-transporting ATPase subunit beta [K02112; EC 7.1.2.2, 7.2.2.1]
  LHJ69_06670: F0F1 ATP synthase subunit delta [K02113]
  atpG (LHJ69_06680): F-type H+-transporting ATPase subunit gamma [K02115]
  cyoE (LHJ69_10025): heme o synthase [K02257; EC 2.5.1.141]
  ctaD (LHJ69_09980): cytochrome c oxidase subunit I [K02274; EC 7.1.1.9]
  coxB (LHJ69_09975): cytochrome c oxidase subunit II [K02275; EC 7.1.1.9]
  cyoA (LHJ69_14505): cytochrome o ubiquinol oxidase subunit II [K02297; EC 7.1.1.3]
  cyoB (LHJ69_14500): cytochrome o ubiquinol oxidase subunit I [K02298; EC 7.1.1.3]
  cyoC (LHJ69_14495): cytochrome o ubiquinol oxidase subunit III [K02299]
  cyoD (LHJ69_14490): cytochrome o ubiquinol oxidase subunit IV [K02300]
  LHJ69_00595: c-type cytochrome [K08738]
  ppk2 (LHJ69_01735): polyphosphate kinase [K22468; EC 2.7.4.34]

Name of this pathway: Oxidative phosphorylation - Shinella sp. XGS7
KEGG pathway shin00190
Class: Metabolism > Energy metabolism

Modules complete in this genome
  NADH:quinone oxidoreductase, prokaryotes (M00144)
  Succinate dehydrogenase, prokaryotes (M00149)
  Cytochrome bc1 complex respiratory unit (M00151)
  Cytochrome c oxidase, prokaryotes (M00155)
  Cytochrome o ubiquinol oxidase (M00417)
  F-type ATPase, prokaryotes and chloroplasts (M00157)
